One subsystem of bin_101 (hariszaf/microbetag), a genome-scale metabolic model of an organism or community that the file does not name: 7 reactions and 7 genes.
The model file names no subsystems; reactions are grouped by the subsystem or pathway that their identifiers have in BiGG, VMH, KEGG or MetaCyc, so a group may be only a fragment of its pathway.

reaction | equation | compartment | EC | gene rule | PMID
Acetyl phosphate phosphohydrolase | Acetylphosphate + H2O → Phosphate + Acetate + H+ | cytosol | 3.6.1.7 | bin_101.peg.1297 or bin_101.peg.1091 | -
(S)-Malate:NADP+ oxidoreductase(oxaloacetate-decarboxylating) | NADP + L-Malate → NADPH + CO2 + Pyruvate | cytosol | 1.1.1.40 | bin_101.peg.899 | -
ATP:pyruvate,water phosphotransferase | H2O + ATP + Pyruvate → Phosphate + AMP + Phosphoenolpyruvate + 3 H+ | cytosol | 2.7.9.2 | bin_101.peg.245 | -
ATP:pyruvate,phosphate phosphotransferase | ATP + Phosphate + Pyruvate → PPi + AMP + Phosphoenolpyruvate + 2 H+ | cytosol | 2.7.9.1 | bin_101.peg.771 | -
(S)-Lactate:ferricytochrome-c 2-oxidoreductase | 2 Cytochrome c2+ + Pyruvate + 2 H+ → 2 Cytochrome c3+ + L-Lactate | cytosol | 1.1.2.3 | - | -
(R)-S-Lactoylglutathione hydrolase | (R)-S-Lactoylglutathione + H2O → GSH + H+ + D-Lactate | cytosol | 3.1.2.6 | bin_101.peg.1458 | -
Acetyl-CoA:formate C-acetyltransferase | Acetyl-CoA + Formate → CoA + Pyruvate | cytosol | 2.3.1.54 | bin_101.peg.1155 | -

Subsystem: Pyruvate metabolism